Path2Models BMID000000142769: Propanoate metabolism
Organism: Sulfolobus acidocaldarius Ron12/I
11 reactions and 26 genes.
The model assigns no subsystems; reactions are grouped by the KEGG pathway of their KEGG reaction, so a group may be only a fragment of its pathway. Arrows are two-way because the pipeline did not curate directions.

1. Acetyl-CoA:acetyl-CoA C-acetyltransferase (MNXR341_i), EC 2.3.1.16, 2.3.1.9
   CoA + acetoacetyl-CoA(4-) ⇌ 2 acetyl-CoA(4-)  (intracellular)
   Genes: SACRON12I_RS04600 or SACRON12I_RS05310 or SACRON12I_RS05345 or SACRON12I_RS10680 or SACRON12I_RS10790 or SACRON12I_RS10795 or SACRON12I_RS11070

2. beta-alanine:2-oxoglutarate aminotransferase (MNXR32735_i), EC 2.6.1.19, 2.6.1.55
   3-oxopropanoate + L-glutamate ⇌ beta-alanine zwitterion + 2-oxoglutarate  (intracellular)
   Genes: SACRON12I_RS10335 or SACRON12I_RS04910

3. L-Alanine:3-oxopropanoate aminotransferase (MNXR738_i), EC 2.6.1.18
   3-oxopropanoate + L-alanine zwitterion ⇌ beta-alanine zwitterion + pyruvate  (intracellular)
   Genes: SACRON12I_RS04910 or SACRON12I_RS10335

4. 2-Hydroxybutane-1,2,3-tricarboxylate hydro-lyase (MNXR3440_i), EC 4.2.1.79
   (2R,3S)-2-methylcitrate ⇌ (Z)-but-2-ene-1,2,3-tricarboxylate + H2O  (intracellular)
   Genes: SACRON12I_RS01195

5. Propionyladenylate:CoA propionyltransferase (MNXR5630_i), EC 6.2.1.1, 6.2.1.17
   H(+) + AMP + propionyl-CoA(4-) ⇌ CoA + propanoyl-AMP(1-)  (intracellular)
   Genes: SACRON12I_RS00115 or acs or SACRON12I_RS05475 or SACRON12I_RS09970 or SACRON12I_RS10805 or SACRON12I_RS11120

6. ATP:propanoate adenylyltransferase (MNXR5887_i), EC 2.8.3.1, 6.2.1.1, 6.2.1.17
   H(+) + ATP + propionate ⇌ diphosphate(3-) + propanoyl-AMP(1-)  (intracellular)
   Genes: SACRON12I_RS00115 or acs or SACRON12I_RS05475 or SACRON12I_RS09970 or SACRON12I_RS10805 or SACRON12I_RS11120

7. 2-oxobutanoate:ferredoxin 2-oxidoreductase (CoA-propanoylating) (MNXR6978_i), EC 1.2.7.1, 1.2.7.2
   2 H(+) + CO(2) + 2 reduced ferredoxin + propionyl-CoA(4-) ⇌ CoA + 2-oxobutanoate + 2 oxidized ferredoxin  (intracellular)
   Genes: SACRON12I_RS05190 or SACRON12I_RS10880 or SACRON12I_RS10885 or SACRON12I_RS10890 or porB

8. Succinate:CoA ligase (ADP-forming) (MNXR4958_i), EC 6.2.1.4, 6.2.1.5
   ADP + phosphate + succinyl-CoA(5-) ⇌ CoA + succinate(2-) + ATP  (intracellular)
   Genes: SACRON12I_RS06040 or sucD

9. Succinate:CoA ligase (GDP-forming) (MNXR55927_i), EC 6.2.1.4
   H(+) + CoA + succinate(2-) + GTP ⇌ GDP(2-) + phosphate + succinyl-CoA(5-)  (intracellular)
   Genes: SACRON12I_RS06040 or sucD

10. (R)-Methylmalonyl-CoA CoA-carbonylmutase (MNXR3604_i), EC 5.4.99.2
   succinyl-CoA(5-) ⇌ (R)-methylmalonyl-CoA(5-)  (intracellular)
   Genes: SACRON12I_RS00280 or SACRON12I_RS04415

11. Methylmalonyl-CoA epimerase (MNXR3601_i), EC 5.1.99.1
   (R)-methylmalonyl-CoA(5-) ⇌ (S)-methylmalonyl-CoA(5-)  (intracellular)
   Genes: mce

Genes: SACRON12I_RS06040, sucD, SACRON12I_RS04600, SACRON12I_RS05310, SACRON12I_RS05345, SACRON12I_RS10680, SACRON12I_RS10790, SACRON12I_RS10795, SACRON12I_RS11070, SACRON12I_RS00280, SACRON12I_RS04415, mce, SACRON12I_RS10335, SACRON12I_RS04910, SACRON12I_RS01195, SACRON12I_RS00115, acs, SACRON12I_RS05475, SACRON12I_RS09970, SACRON12I_RS10805, SACRON12I_RS11120, SACRON12I_RS05190, SACRON12I_RS10880, SACRON12I_RS10885, SACRON12I_RS10890, porB